One subsystem of 52226.0 (lanl/friendlyNets), a genome-scale metabolic model of Mitsuokella multacida: 5 reactions and 3 genes.
The model file names no subsystems; reactions are grouped by the subsystem or pathway that their identifiers have in BiGG, VMH, KEGG or MetaCyc, so a group may be only a fragment of its pathway.

1. AMP,sulfite:acceptor oxidoreductase (adenosine-5'-phosphosulfate-forming), EC 1.8.99.2
   APS + FADH2 => FAD + AMP + 2 H+ + Sulfite  (cytosol)
   Genes: WP_118176894.1 and WP_118176892.1

2. hydrogen-sulfide:NADP+ oxidoreductase, EC 1.8.1.2, 1.8.2.2
   3 NADPH + 3 H+ + Sulfite => 3 H2O + 3 NADP + H2S  (cytosol)

3. adenosine 3',5'-bisphosphate,sulfite:oxidized-thioredoxin oxidoreductase (3'-phosphoadenosine-5'-phosphosulfate -forming), EC 1.8.4.8
   3-phosphoadenylylsulfate + trdrd => Adenosine 3-5-bisphosphate + H+ + Sulfite + trdox  (cytosol)
   Genes: WP_118175045.1

4. rxn40040_c0
   5 H2O + 8 Cytochrome c3+ + H2S2O3 => 2 Sulfate + 11 H+ + 8 Cytochrome c2+  (cytosol)

5. Trithionate thiosulfohydrolase, EC 3.12.1.1
   Sulfate + H+ + H2S2O3 => Trithionate + H2O  (cytosol)

Subsystem: Sulfur metabolism